Aminobenzoate degradation in Cutibacterium acnes SK137
Subsystem of 553199.9 (emmamglass/PATHGENN), a genome-scale metabolic model of Cutibacterium acnes SK137. It holds 3 reactions and 7 genes.
The model file names no subsystems; reactions are grouped by the subsystem or pathway that their identifiers have in BiGG, VMH, KEGG or MetaCyc, so a group may be only a fragment of its pathway.
Gene identifiers with a prefix, such as bsed:DN745_04490, appear to be sequence matches in KEGG and can belong to other species.

1. Acylamide aminohydrolase (rxn03869_c), EC 3.5.1.4
   Benzamide + H2O => Benzoate + NH3  (cytosol)
   Genes: bsed:DN745_04490 or vei:Veis_0353 or paw:PAZ_c21420 or pac:PPA2054 or lagg:B0E33_10030

2. vanillin:NAD oxidoreductase (rxn03969_c), EC 1.2.1.67
   Vanillin + H2O + NAD <=> Vanillate + NADH + 2 H+  (cytosol)
   Genes: pstg:E8M01_18255

3. 4-Nitrophenylphosphatase (rxn27618_c), EC 3.1.3.1, 3.1.3.2, 3.1.3.41
   4-Nitrophenyl phosphate + H2O <=> PNP + Phosphate  (cytosol)
   Genes: pac:PPA2322

Genes: bsed:DN745_04490, vei:Veis_0353, paw:PAZ_c21420, pac:PPA2054, lagg:B0E33_10030, pstg:E8M01_18255, pac:PPA2322